One subsystem of 1408452.3 (emmamglass/ProbioticsAndWomensHealth), a genome-scale metabolic model of Mycobacterium genavense ATCC 51234: 36 reactions and 61 genes.
The model file names no subsystems; reactions are grouped by the subsystem or pathway that their identifiers have in BiGG, VMH, KEGG or MetaCyc, so a group may be only a fragment of its pathway.
Identifiers like mfj:MFLOJ_45090 are KEGG genes, often of other species, which seem to stand in for this genome's matching genes.

1. 5-Aminopentanoate:lipoate oxidoreductase (cyclizing), EC 1.21.4.1
   (R)-Lipoic acid + 5-Aminopentanoate <=> D-Proline + Dihydrolipoate  (cytosol)
   Genes: mfj:MFLOJ_45090 or mfj:MFLOJ_31970 or mfj:MFLOJ_03040 or mchi:AN480_12380 or mshg:MSG_04116 or mfj:MFLOJ_31500 or mdu:MDUV_00200 or myo:OEM_16150 or mmi:MMAR_3741

2. D-Proline:oxygen oxidoreductase (deaminating), EC 1.4.3.3
   O2 + D-Proline => 1-Pyrroline-2-carboxylate + H2O2  (cytosol)
   Genes: mfj:MFLOJ_05330

3. Urea-1-carboxylate amidohydrolase, EC 3.5.1.54
   Allophanate + H2O + 3 H+ => 2 CO2 + 2 NH3  (cytosol)
   Genes: acb:A1S_1269 or ndp:E2C04_14660 or mfj:MFLOJ_05010

4. L-erythro-4-Hydroxyglutamate:NAD+ oxidoreductase, EC 1.5.1.12, 1.5.99.8
   4-Hydroxy-L-glutamate + NADH + 2 H+ <=> L-4-Hydroxyglutamatesemialdehyde + H2O + NAD  (cytosol)
   Genes: mfj:MFLOJ_48530 or slw:BRW62_04035

5. ARGDC, EC 4.1.1.19
   L-Arginine + H+ <=> Agmatine + CO2  (cytosol)
   Genes: mhad:B586_09710 or mfj:MFLOJ_12370 or mmal:CKJ54_08760

6. 4-Guanidinobutanamide amidohydrolase, EC 3.5.1.4
   4-Guanidinobutanamide + H2O => 4-Guanidinobutanoate + NH3  (cytosol)
   Genes: lagg:B0E33_10030 or mfj:MFLOJ_16190 or mfj:MFLOJ_49270 or mfj:MFLOJ_53670

7. Creatinine iminohydrolase, EC 3.5.4.1, 3.5.4.21
   Creatinine + H2O + H+ <=> N-Methylhydantoin + NH3  (cytosol)
   Genes: sfa:Sfla_2548

8. 1-Pyrroline-4-hydroxy-2-carboxylate aminohydrolase (decyclizing), EC 3.5.4.22
   NH3 + 2,5-Dioxopentanoate => 1-Pyrroline-4-hydroxy-2-carboxylate + H2O + H+  (cytosol)
   Genes: kbs:EPA93_43780

9. ARGININE-DEIMINASE-RXN, EC 3.5.3.6
   H2O + L-Arginine => Citrulline + NH3  (cytosol)
   Genes: serj:SGUI_2514 or mfj:MFLOJ_46310

10. HPROa, EC 1.5.1.2
   trans-4-Hydroxy-L-proline + NAD <=> 3-Hydroxy-L-1-pyrroline-5-carboxylate + NADH + 2 H+  (cytosol)
   Genes: mfj:MFLOJ_27550

11. L-hydroxyproline dehydrogenase (NADP), EC 1.5.1.2
   NADP + trans-4-Hydroxy-L-proline <=> NADPH + 2 H+ + 3-Hydroxy-L-1-pyrroline-5-carboxylate  (cytosol)
   Genes: mfj:MFLOJ_27550

12. Creatinine amidohydrolase, EC 3.5.2.10
   Creatinine + H2O <=> Creatine  (cytosol)
   Genes: mshg:MSG_00884

13. cis-4-Hydroxy-D-proline:oxygen oxidoreductase (deaminating), EC 1.4.3.3
   cis-4-Hydroxy-D-proline + O2 => H2O2 + H+ + 1-Pyrroline-4-hydroxy-2-carboxylate  (cytosol)
   Genes: mfj:MFLOJ_05330

14. L-erythro-4-Hydroxyglutamate:2-oxoglutarate aminotransferase, EC 2.6.1.1, 2.6.1.23
   (2S,4R)-2-amino-4-hydroxypentanedioate + 2-Oxoglutarate <=> (2R)-2-hydroxy-4-oxopentanedioate + L-Glutamate  (cytosol)
   Genes: dge:Dgeo_1627

15. L-Glutamate 5-semialdehyde:NAD+ oxidoreductase, EC 1.2.1.88, 1.5.1.12
   L-Glutamate5-semialdehyde + H2O + NAD <=> NADH + L-Glutamate + 2 H+  (cytosol)
   Genes: mfj:MFLOJ_48530 or slw:BRW62_04035

16. Amino-Acid N-Acetyltransferase, EC 2.3.1.1
   Acetyl-CoA + L-Glutamate => N-Acetyl-L-glutamate + CoA + H+  (cytosol)
   Genes: phw:G7075_01715 or mfj:MFLOJ_14570 or mfj:MFLOJ_09270 or mfj:MFLOJ_28490 or kal:KALB_932

17. ACETYLGLUTKIN-RXN, EC 2.7.2.8
   ATP + N-Acetyl-L-glutamate <=> n-acetylglutamyl-phosphate + ADP  (cytosol)
   Genes: mfj:MFLOJ_09260

18. N-Acetyl-G-Glutamyl-Phosphate Reductase, Irreversible, Mitochondrial, EC 1.2.1.38
   NADPH + H+ + n-acetylglutamyl-phosphate <=> NADP + Phosphate + 2-Acetamido-5-oxopentanoate  (cytosol)
   Genes: mfj:MFLOJ_09280

19. 2-N-acetyl-L-ornithine:2-oxoglutarate 5-aminotransferase, EC 2.6.1.11
   N-Acetylornithine + 2-Oxoglutarate <=> 2-Acetamido-5-oxopentanoate + L-Glutamate  (cytosol)
   Genes: mfj:MFLOJ_09250

20. L-Ornithine:2-oxo-acid aminotransferase, EC 2.6.1.13
   2-Oxoglutarate + Ornithine <=> L-Glutamate + L-Glutamate5-semialdehyde  (cytosol)
   Genes: gom:D7316_01594 or mfj:MFLOJ_54210

21. 2-N-acetyl-L-ornithine:L-glutamate N-acetyltransferase, EC 2.3.1.35
   L-Glutamate + N-Acetylornithine <=> Ornithine + N-Acetyl-L-glutamate  (cytosol)
   Genes: mfj:MFLOJ_09270

22. Ornithine Decarboxylase, EC 4.1.1.17
   Ornithine + H+ => Putrescine + CO2  (cytosol)
   Genes: mfj:MFLOJ_36390

23. Acetyl-Coa:Putrescine N-Acetyltransferase, EC 2.3.1.57
   Acetyl-CoA + Putrescine => N-Acetylputrescine + CoA + H+  (cytosol)
   Genes: mfla:GO485_10715

24. N-Acetylputrescine:oxygen, EC 1.4.3.4
   H2O + O2 + N-Acetylputrescine => NH3 + H2O2 + N4-Acetylaminobutanal  (cytosol)
   Genes: mfj:MFLOJ_47730

25. N4-Acetylaminobutanal:NAD+ oxidoreductase, EC 1.2.1.3
   N4-Acetylaminobutanal + H2O + NAD <=> 4-Acetamidobutanoate + NADH + 2 H+  (cytosol)
   Genes: mfj:MFLOJ_04780 or mfj:MFLOJ_30930 or mfj:MFLOJ_22450 or mfj:MFLOJ_48630 or mao:MAP4_1485 or mfj:MFLOJ_41840 or mav:MAV_1275 or mhas:MHAS_03062 or mva:Mvan_0904 or mit:OCO_17100 or mfj:MFLOJ_32720 or mfj:MFLOJ_32170

26. putrescine:pyruvate aminotransferase, EC 2.6.1.-, 2.6.1.113, 2.6.1.29
   Pyruvate + Putrescine <=> L-Alanine + 4-Aminobutanal  (cytosol)
   Genes: cag:Cagg_2915

27. 4-Aminobutyraldehyde:NAD+ oxidoreductase, EC 1.2.1.3
   4-Aminobutanal + H2O + NADP <=> NADPH + 2 H+ + GABA  (cytosol)
   Genes: mfj:MFLOJ_04780 or mfj:MFLOJ_30930 or mfj:MFLOJ_22450 or mfj:MFLOJ_48630 or mao:MAP4_1485 or mfj:MFLOJ_41840 or mav:MAV_1275 or mhas:MHAS_03062 or mva:Mvan_0904 or mit:OCO_17100 or mfj:MFLOJ_32720 or mfj:MFLOJ_32170

28. 1-pyrroline dehydrogenase, EC 1.2.1.-, 1.2.1.19, 1.2.1.3
   H2O + NAD + 4-Aminobutanal <=> NADH + 2 H+ + GABA  (cytosol)
   Genes: mfj:MFLOJ_04780 or mfj:MFLOJ_30930 or mfj:MFLOJ_22450 or mfj:MFLOJ_48630 or mao:MAP4_1485 or mfj:MFLOJ_41840 or mav:MAV_1275 or mhas:MHAS_03062 or mva:Mvan_0904 or mit:OCO_17100 or mfj:MFLOJ_32720 or mfj:MFLOJ_32170

29. Carbamoyl-phosphate:L-ornithine carbamoyltransferase, EC 2.1.3.3
   Ornithine + Carbamoylphosphate => Phosphate + H+ + Citrulline  (cytosol)
   Genes: mfj:MFLOJ_09240

30. L-Ornithine Ammonia-Lyase (Cyclizing; L-Proline-Forming), EC 4.3.1.12
   Ornithine => L-Proline + NH3  (cytosol)
   Genes: car:cauri_1343

31. 1-pyrroline-5-carboxylate reductase, EC 1.5.1.2
   L-Proline + NADP <=> NADPH + 2 H+ + 1-Pyrroline-5-carboxylate  (cytosol)
   Genes: mfj:MFLOJ_27550

32. 1-pyrroline-5-carboxylate reductase, EC 1.5.1.2
   NAD + L-Proline <=> NADH + 2 H+ + 1-Pyrroline-5-carboxylate  (cytosol)
   Genes: mfj:MFLOJ_27550

33. Proline Racemase, EC 5.1.1.4
   L-Proline => D-Proline  (cytosol)
   Genes: hdi:HDIA_0807

34. ATP-L-glutamate 5-phosphotransferase, EC 2.7.2.11
   ATP + L-Glutamate <=> L-Glutamyl 5-phosphate + ADP  (cytosol)
   Genes: mfj:MFLOJ_52410

35. Glutamate-5-Semialdehyde Dehydrogenase, Glyoxysome, EC 1.2.1.41
   NADPH + H+ + L-Glutamyl 5-phosphate => NADP + Phosphate + L-Glutamate5-semialdehyde  (cytosol)
   Genes: mfj:MFLOJ_52750

36. rxn05124, EC 1.4.3.-, 1.4.3.M3
   gamma-L-Glutamylputrescine + H2O + O2 => gamma-glutamyl-gamma-butyraldehyde + NH3 + H2O2  (cytosol)
   Genes: btt:HD73_0482

Genes: mfj:MFLOJ_45090, mfj:MFLOJ_31970, mfj:MFLOJ_03040, mchi:AN480_12380, mshg:MSG_04116, mfj:MFLOJ_31500, mdu:MDUV_00200, myo:OEM_16150, mmi:MMAR_3741, acb:A1S_1269, ndp:E2C04_14660, mfj:MFLOJ_05010, mfj:MFLOJ_48530, slw:BRW62_04035, mhad:B586_09710, mfj:MFLOJ_12370, mmal:CKJ54_08760, phw:G7075_01715, mfj:MFLOJ_14570, mfj:MFLOJ_09270, mfj:MFLOJ_28490, kal:KALB_932, mfj:MFLOJ_36390, lagg:B0E33_10030, mfj:MFLOJ_16190, mfj:MFLOJ_49270, mfj:MFLOJ_53670, sfa:Sfla_2548, mfj:MFLOJ_04780, mfj:MFLOJ_30930, mfj:MFLOJ_22450, mfj:MFLOJ_48630, mao:MAP4_1485, mfj:MFLOJ_41840, mav:MAV_1275, mhas:MHAS_03062, mva:Mvan_0904, mit:OCO_17100, mfj:MFLOJ_32720, mfj:MFLOJ_32170, kbs:EPA93_43780, serj:SGUI_2514, mfj:MFLOJ_46310, mfj:MFLOJ_27550, mshg:MSG_00884, mfj:MFLOJ_05330, mfj:MFLOJ_09260, mfj:MFLOJ_09240, gom:D7316_01594, mfj:MFLOJ_54210, car:cauri_1343, dge:Dgeo_1627, hdi:HDIA_0807, mfj:MFLOJ_09250, mfj:MFLOJ_09280, btt:HD73_0482, mfla:GO485_10715, mfj:MFLOJ_47730, mfj:MFLOJ_52410, cag:Cagg_2915, mfj:MFLOJ_52750

Subsystem: Arginine and proline metabolism